Glycolysis / Gluconeogenesis - Salmonella enterica subsp. enterica serovar Paratyphi A ATCC9150
KEGG pathway spt00010
Organism: Salmonella enterica subsp. enterica serovar Paratyphi A ATCC9150 (Prokaryotes > Bacteria > Enterobacteria > Salmonella)
Projected from a reference pathway through KEGG orthologs, so not all of it need apply to this organism.
Class: Metabolism > Carbohydrate metabolism

Glycolysis is the process of converting glucose into pyruvate and generating small amounts of ATP (energy) and NADH (reducing power). It is a central pathway that produces important precursor metabolites: six-carbon compounds of glucose-6P and fructose-6P and three-carbon compounds of glycerone-P, glyceraldehyde-3P, glycerate-3P, phosphoenolpyruvate, and pyruvate. Acetyl-CoA, another important precursor metabolite, is produced by oxidative decarboxylation of pyruvate. When the enzyme genes of this pathway are examined in completely sequenced genomes, the reaction steps of three-carbon compounds from glycerone-P to pyruvate form a conserved core module, which is found in almost all organisms and which sometimes contains operon structures in bacterial genomes. Gluconeogenesis is a synthesis pathway of glucose from noncarbohydrate precursors. It is essentially a reversal of glycolysis with minor variations of alternative paths.

Glycolysis (Embden-Meyerhof pathway), glucose => pyruvate (module M00001, complete in this genome):
1. alpha-D-Glucose => alpha-D-Glucose 6-phosphate. ATP + alpha-D-Glucose <=> ADP + alpha-D-Glucose 6-phosphate (R01786, EC 2.7.1.2). Catalysed by glucokinase: glk (SPA0457).
2. alpha-D-Glucose 6-phosphate <=> D-Fructose 6-phosphate (R13199, EC 5.3.1.9). Catalysed by glucose-6-phosphate isomerase: pgi (SPA4038).
3. D-Fructose 6-phosphate => D-Fructose 1,6-bisphosphate. ATP + D-Fructose 6-phosphate <=> ADP + D-Fructose 1,6-bisphosphate (R00756, EC 2.7.1.11). Catalysed by 6-phosphofructokinase 1: pfkA (SPA3905); 6-phosphofructokinase 2: pfkB (SPA1518).
4. D-Fructose 1,6-bisphosphate <=> Glycerone phosphate + D-Glyceraldehyde 3-phosphate (R01068, EC 4.1.2.13). Catalysed by fructose-bisphosphate aldolase, class II: fba (SPA2939); fructose-bisphosphate aldolase, class I: fbaB (SPA0711).
5. Glycerone phosphate <=> D-Glyceraldehyde 3-phosphate. D-Glyceraldehyde 3-phosphate <=> Glycerone phosphate (R01015, EC 5.3.1.1). Catalysed by triosephosphate isomerase (TIM): tpiA (SPA3924).
6. D-Glyceraldehyde 3-phosphate <=> 3-Phospho-D-glyceroyl phosphate. D-Glyceraldehyde 3-phosphate + Orthophosphate + NAD+ <=> 3-Phospho-D-glyceroyl phosphate + NADH + H+ (R01061, EC 1.2.1.12). Catalysed by glyceraldehyde 3-phosphate dehydrogenase (phosphorylating): gapA (SPA1554).
7. 3-Phospho-D-glyceroyl phosphate <=> 3-Phospho-D-glycerate. ATP + 3-Phospho-D-glycerate <=> ADP + 3-Phospho-D-glyceroyl phosphate (R01512, EC 2.7.2.3). Catalysed by phosphoglycerate kinase: pgk (SPA2940).
8. 3-Phospho-D-glycerate <=> 2-Phospho-D-glycerate. 2-Phospho-D-glycerate <=> 3-Phospho-D-glycerate (R01518, EC 5.4.2.11, 5.4.2.12). Catalysed by 2,3-bisphosphoglycerate-dependent phosphoglycerate mutase: gpmA (SPA1980); 2,3-bisphosphoglycerate-independent phosphoglycerate mutase: pmgI (SPA3556); 2,3-bisphosphoglycerate-dependent phosphoglycerate mutase: gpmB (SPA4395).
9. 2-Phospho-D-glycerate <=> Phosphoenolpyruvate. 2-Phospho-D-glycerate <=> Phosphoenolpyruvate + H2O (R00658, EC 4.2.1.11). Catalysed by enolase 1/2/3: eno (SPA2809).
10. Phosphoenolpyruvate => Pyruvate. ATP + Pyruvate <=> ADP + Phosphoenolpyruvate (R00200, EC 2.7.1.40). Catalysed by pyruvate kinase: pykA (SPA0981), pykF (SPA1475).

Gluconeogenesis, oxaloacetate => fructose-6P (module M00003, complete in this genome):
1. Oxaloacetate => Phosphoenolpyruvate. ATP + Oxaloacetate <=> ADP + Phosphoenolpyruvate + CO2 (R00341, EC 4.1.1.49). Catalysed by phosphoenolpyruvate carboxykinase (ATP): pckA (SPA3365).
2. Phosphoenolpyruvate <=> 2-Phospho-D-glycerate. Reaction R00658 (eno), as in step 9 of module M00001.
3. 2-Phospho-D-glycerate <=> 3-Phospho-D-glycerate. Reaction R01518 (gpmA, pmgI, gpmB), as in step 8 of module M00001.
4. 3-Phospho-D-glycerate <=> 3-Phospho-D-glyceroyl phosphate. Reaction R01512 (pgk), as in step 7 of module M00001.
5. 3-Phospho-D-glyceroyl phosphate <=> D-Glyceraldehyde 3-phosphate. Reaction R01061 (gapA), as in step 6 of module M00001.
6. D-Glyceraldehyde 3-phosphate <=> Glycerone phosphate. Reaction R01015 (tpiA), as in step 5 of module M00001.
7. Glycerone phosphate + D-Glyceraldehyde 3-phosphate <=> D-Fructose 1,6-bisphosphate. Reaction R01068 (fba, fbaB), as in step 4 of module M00001.
8. D-Fructose 1,6-bisphosphate => D-Fructose 6-phosphate. D-Fructose 1,6-bisphosphate + H2O <=> D-Fructose 6-phosphate + Orthophosphate (R00762, EC 3.1.3.11). Catalysed by fructose-1,6-bisphosphatase II: glpX (SPA3928); fructose-1,6-bisphosphatase I: fbp (SPA4235).

Pyruvate oxidation, pyruvate => acetyl-CoA (module M00307, complete in this genome):
1. Pyruvate + Thiamin diphosphate => 2-(alpha-Hydroxyethyl)thiamine diphosphate. Pyruvate + Thiamin diphosphate <=> 2-(alpha-Hydroxyethyl)thiamine diphosphate + CO2 (R00014, EC 1.2.4.1). Catalysed by pyruvate dehydrogenase E1 component: aceE (SPA0156).
2. 2-(alpha-Hydroxyethyl)thiamine diphosphate + Enzyme N6-(lipoyl)lysine <=> [Dihydrolipoyllysine-residue acetyltransferase] S-acetyldihydrolipoyllysine + Thiamin diphosphate (R03270, EC 1.2.4.1). Catalysed by pyruvate dehydrogenase E1 component: aceE.
3. [Dihydrolipoyllysine-residue acetyltransferase] S-acetyldihydrolipoyllysine <=> Acetyl-CoA + Enzyme N6-(dihydrolipoyl)lysine. Acetyl-CoA + Enzyme N6-(dihydrolipoyl)lysine <=> CoA + [Dihydrolipoyllysine-residue acetyltransferase] S-acetyldihydrolipoyllysine (R02569, EC 2.3.1.12). Catalysed by pyruvate dehydrogenase E2 component (dihydrolipoyllysine-residue acetyltransferase): aceF (SPA0157).
Alternative to steps 1-3: Pyruvate => Acetyl-CoA. Pyruvate + CoA + NAD+ <=> Acetyl-CoA + CO2 + NADH + H+ (R00209, EC 1.2.1.104). Catalysed by pyruvate dehydrogenase E1 component: aceE; dihydrolipoyl dehydrogenase: lpdA (SPA0158); pyruvate dehydrogenase E2 component (dihydrolipoyllysine-residue acetyltransferase): aceF. Alternatively: 2 Reduced ferredoxin + Acetyl-CoA + CO2 + 2 H+ <=> 2 Oxidized ferredoxin + Pyruvate + CoA (R01196, EC 1.2.7.1). Catalysed by pyruvate-ferredoxin/flavodoxin oxidoreductase: nifJ (SPA1236). Alternatively: Pyruvate + CoA + Oxidized flavodoxin <=> Acetyl-CoA + CO2 + Reduced flavodoxin (R10866, EC 1.2.8.1). Catalysed by pyruvate-ferredoxin/flavodoxin oxidoreductase: nifJ.
4. Enzyme N6-(dihydrolipoyl)lysine <=> Enzyme N6-(lipoyl)lysine. Enzyme N6-(dihydrolipoyl)lysine + NAD+ <=> Enzyme N6-(lipoyl)lysine + NADH + H+ (R07618, EC 1.8.1.4). Catalysed by dihydrolipoyl dehydrogenase: lpdA.

Further reactions:
alpha-D-Glucose <=> beta-D-Glucose (R01602, EC 5.1.3.3). Catalysed by aldose 1-epimerase: galM (SPA1979).
beta-D-Glucose => beta-D-Glucose 6-phosphate. ATP + beta-D-Glucose <=> ADP + beta-D-Glucose 6-phosphate (R01600, EC 2.7.1.2). Catalysed by glucokinase: glk.
alpha-D-Glucose 6-phosphate <=> beta-D-Glucose 6-phosphate (R02739, EC 5.1.3.15, 5.3.1.9). Catalysed by glucose-6-phosphate 1-epimerase: yeaD (SPA1555); glucose-6-phosphate isomerase: pgi.
alpha-D-Glucose 6-phosphate <=> beta-D-Fructose 6-phosphate (R02740, EC 5.3.1.9). Catalysed by glucose-6-phosphate isomerase: pgi.
Pyruvate <=> Phosphoenolpyruvate. ATP + Pyruvate + H2O <=> AMP + Phosphoenolpyruvate + Orthophosphate (R00199, EC 2.7.9.2). Catalysed by pyruvate, water dikinase: ppsA (SPA1494).
Acetate => Acetyl-CoA. ATP + Acetate + CoA <=> AMP + Diphosphate + Acetyl-CoA (R00235, EC 6.2.1.1). Catalysed by acetyl-CoA synthetase: acs (SPA4092).
Acetaldehyde <=> Acetate. Acetaldehyde + NADP+ + H2O <=> Acetate + NADPH + H+ (R00711, EC 1.2.1.-). Catalysed by aldehyde dehydrogenase: aldB (SPA3531).
Ethanol <=> Acetaldehyde. Ethanol + NADP+ <=> Acetaldehyde + NADPH + H+ (R00746, EC 1.1.1.2). Catalysed by alcohol/geraniol dehydrogenase (NADP+): yjgB (SPA4286).
Ethanol <=> Acetaldehyde. Ethanol + NAD+ <=> Acetaldehyde + NADH + H+ (R00754, EC 1.1.1.1). Catalysed by alcohol dehydrogenase: eutG (SPA0407); acetaldehyde dehydrogenase / alcohol dehydrogenase: adh (SPA1129); alcohol dehydrogenase, propanol-preferring: adhP (SPA1301); alcohol dehydrogenase: SPA3887.
D-Glucose 1-phosphate => alpha-D-Glucose. D-Glucose 1-phosphate + H2O <=> alpha-D-Glucose + Orthophosphate (R00947, EC 3.1.3.10). Catalysed by glucose-1-phosphatase: agp (SPA1733); glucose-1-phosphatase: yihX (SPA3867).
D-Glucose 1-phosphate <=> alpha-D-Glucose 6-phosphate (R00959, EC 5.4.2.2). Catalysed by phosphoglucomutase: pgm (SPA2043).
D-Glucose => alpha-D-Glucose 6-phosphate. Protein N(pi)-phospho-L-histidine + D-Glucose <=> Protein histidine + alpha-D-Glucose 6-phosphate (R02738, EC 2.7.1.199). Catalysed by sugar PTS system EIIA component: crr (SPA0432); glucose PTS system EIIB component: ptsG (SPA1648).
Salicin => Salicin 6-phosphate. Protein N(pi)-phospho-L-histidine + Salicin <=> Protein histidine + Salicin 6-phosphate (R04394, EC 2.7.1.-). Catalysed by sugar PTS system EIIA component: crr.
Salicin 6-phosphate => beta-D-Glucose 6-phosphate. Salicin 6-phosphate + H2O <=> Salicyl alcohol + beta-D-Glucose 6-phosphate (R05134, EC 3.2.1.86). Catalysed by 6-phospho-beta-glucosidase: celF (SPA1528); 6-phospho-beta-glucosidase: bglA (SPA2919), SPA3625.
Arbutin => Arbutin 6-phosphate. Protein N(pi)-phospho-L-histidine + Arbutin <=> Protein histidine + Arbutin 6-phosphate (R05132, EC 2.7.1.-). Catalysed by sugar PTS system EIIA component: crr.
Arbutin 6-phosphate => beta-D-Glucose 6-phosphate. Arbutin 6-phosphate + H2O <=> Hydroquinone + beta-D-Glucose 6-phosphate (R05133, EC 3.2.1.86). Catalysed by 6-phospho-beta-glucosidase: celF; 6-phospho-beta-glucosidase: bglA, SPA3625.

Compounds on the reference map, across all species:
Pyruvate; Acetyl-CoA; D-Glucose; Acetate; Oxaloacetate; Thiamin diphosphate; Phosphoenolpyruvate; Acetaldehyde; D-Glucose 1-phosphate; Glycerone phosphate; D-Glyceraldehyde 3-phosphate; (S)-Lactate; 3-Phospho-D-glycerate; beta-D-Glucose; 3-Phospho-D-glyceroyl phosphate; alpha-D-Glucose; Ethanol; 2-Phospho-D-glycerate; alpha-D-Glucose 6-phosphate; 2,3-Bisphospho-D-glycerate; beta-D-Glucose 6-phosphate; Salicin; 2-(alpha-Hydroxyethyl)thiamine diphosphate; beta-D-Fructose 6-phosphate; beta-D-Fructose 1,6-bisphosphate; Arbutin; Arbutin 6-phosphate; Salicin 6-phosphate; Enzyme N6-(lipoyl)lysine

Modules complete in this genome:
Glycolysis, core module involving three-carbon compounds (M00002)
Gluconeogenesis, oxaloacetate => fructose-6P (M00003)
Glycolysis (Embden-Meyerhof pathway), glucose => pyruvate (M00001)
Pyruvate oxidation, pyruvate => acetyl-CoA (M00307)
